One subsystem of AGORA2 Desulfitobacterium hafniense PCP 1, a genome-scale metabolic model of Desulfitobacterium hafniense PCP 1, version 2.01: 24 reactions and 19 genes.

reaction | equation | compartment | EC | gene rule | PMID
Cobinamide adenyltransferase | ATP + Cobinamide + H+ ⇌ Adenosyl cobinamide + triphosphate(5-) | cytosol | 2.5.1.17 | A37Y_RS0100200 or A37Y_RS0114130 or A37Y_RS0109590 or A37Y_RS0125170 | -
adenosylcobinamide amidohydrolase | adenosyl-cobyric acid + 1-Aminopropan-2-ol ⇌ Adenosyl cobinamide + H2O | cytosol | 3.5.1.90 | A37Y_RS0118920 | -
Adenosyl cobinamide kinase | Adenosyl cobinamide + ATP → Adenosyl cobinamide phosphate + ADP + H+ | cytosol | 2.7.1.156 | A37Y_RS0118730 | -
Adenosyl cobinamide phosphate guanyltransferase | Adenosyl cobinamide phosphate + GTP + H+ → Adenosine-GDP-cobinamide + Diphosphate | cytosol | 2.7.1.156 | A37Y_RS0118730 | -
Adenosylcobalamin 5-phosphate synthase | Adenosine-GDP-cobinamide + N1-(alpha-D-ribosyl)-5,6-dimethylbenzimidazole → Adenosylcobalamin + GMP + H+ | cytosol | 3.1.3.73 | A37Y_RS0118725 | -
Adenosyl cobinamide kinase (GTP) | Adenosyl cobinamide + GTP → Adenosyl cobinamide phosphate + GDP + H+ | cytosol | 2.7.1.156 | A37Y_RS0118730 | -
NADH cobIIalamin oxidoreductase | 2 Cob(I)alamin + H+ + NAD+ ⇌ 2 Cob(II)alamin + NADH | cytosol | 1.16.1.4 | A37Y_RS0126135 or A37Y_RS0122505 | -
precorrin-2 C20-methyltransferase | S-Adenosyl-L-methionine + cobalt-precorrin 2 → S-Adenosyl-L-homocysteine + cobalt-precorrin 3 + H+ | cytosol | 2.1.1.130 | A37Y_RS0114080 | -
S adenosyl L methionine precorrin 1 C methyltransferase | S-Adenosyl-L-methionine + Precorrin 1 ⇌ S-Adenosyl-L-homocysteine + dihydrosirohydrochlorin | cytosol | - | A37Y_RS0118415 or A37Y_RS0127455 | -
S adenosyl L methionine uroporphyrinogen III C methyltransferase | S-Adenosyl-L-methionine + Uroporphyrinogen III ⇌ S-Adenosyl-L-homocysteine + H+ + Precorrin 1 | cytosol | - | A37Y_RS0118415 or A37Y_RS0127455 | -
precorrin-2 C20-methyltransferase | S-Adenosyl-L-methionine + dihydrosirohydrochlorin → S-Adenosyl-L-homocysteine + H+ + Precorrin 3 A | cytosol | 2.1.1.130 | A37Y_RS0114080 | -
precorrin-3B C17-methyltransferase | S-Adenosyl-L-methionine + cobalt-precorrin 3 → S-Adenosyl-L-homocysteine + cobalt-precorrin 4 | cytosol | 2.1.1.131 | A37Y_RS0114095 | -
precorrin-4 C11-methyltransferase | S-Adenosyl-L-methionine + cobalt-precorrin 4 → S-Adenosyl-L-homocysteine + cobalt-precorrin 5 + H+ | cytosol | 2.1.1.133 | A37Y_RS0114085 | -
precorrin-8X methylmutase | cobalt-precorrin 8 ⇌ Cobyrinate | cytosol | 5.4.1.2 | A37Y_RS0114110 | -
Oxygen Independent coproporphyrinogen-III oxidase | 2 S-Adenosyl-L-methionine + Coproporphyrinogen III → 2 CO2 + 2 5-Deoxyadenosine + 2 L-methionine + Protoporphyrinogen IX | cytosol | 1.3.99.22 | - | -
cob(I)yrinic acid a,c-diamide adenosyltransferase | ATP + Cob(I)yrinate a,c diamide + H+ → Adenosyl cobyrinate diamide + triphosphate(5-) | cytosol | 2.5.1.17 | A37Y_RS0125170 or A37Y_RS0109590 or A37Y_RS0114130 or A37Y_RS0100200 | -
adenosylcobyric acid synthase (glutamine-hydrolysing) | Adenosyl cobyrinate diamide + 4 ATP + 4 L-glutamine + 4 H2O → adenosyl-cobyric acid + 4 ADP + 4 L-glutamate + 4 H+ + 4 phosphate | cytosol | 6.3.5.10 | A37Y_RS0114115 | -
adenosylcobinamide-phosphate synthase | adenosyl-cobyric acid + 1-Aminopropan-2-ol + ATP → Adenosyl cobinamide + ADP + H+ + phosphate | cytosol | 6.3.1.10 | A37Y_RS0114120 | -
adenosylcobinamide-phosphate synthase | adenosyl-cobyric acid + D-1-Aminopropan-2-ol O-phosphate + ATP → Adenosyl cobinamide phosphate + ADP + H+ + phosphate | cytosol | 6.3.1.10 | A37Y_RS0114120 | -
precorrin-3B C17-methyltransferase | S-Adenosyl-L-methionine + Precorrin 3B → S-Adenosyl-L-homocysteine + 3 H+ + Precorrin 4 | cytosol | 2.1.1.131 | A37Y_RS0114095 | -
precorrin-4 C11-methyltransferase | S-Adenosyl-L-methionine + Precorrin 4 → S-Adenosyl-L-homocysteine + H+ + Precorrin 5 | cytosol | 2.1.1.133 | A37Y_RS0114085 | -
precorrin-8X methylmutase | H+ + Precorrin 8 → Hydrogenobyrinate | cytosol | 5.4.1.2 | A37Y_RS0114110 | -
alpha-ribazole 5-phosphate phosphatase | N1-(5-Phospho-alpha-D-ribosyl)-5,6-dimethylbenzimidazole + H2O → phosphate + N1-(alpha-D-ribosyl)-5,6-dimethylbenzimidazole | cytosol | 3.1.3.- | A37Y_RS0108835 | -
threonine-phosphate decarboxylase | H+ + L-Threonine O-3-phosphate → D-1-Aminopropan-2-ol O-phosphate + CO2 | cytosol | 4.1.1.81 | A37Y_RS0114140 | -

Genes: A37Y_RS0118730, A37Y_RS0118920, A37Y_RS0114120, A37Y_RS0114115, A37Y_RS0118725, A37Y_RS0100200, A37Y_RS0114130, A37Y_RS0109590, A37Y_RS0125170, A37Y_RS0126135, A37Y_RS0122505, A37Y_RS0114080, A37Y_RS0114095, A37Y_RS0114085, A37Y_RS0114110, A37Y_RS0118415, A37Y_RS0127455, A37Y_RS0108835, A37Y_RS0114140

Subsystem: Vitamin B12 metabolism